A KEGG organism pathway
Organism: Legionella pneumophila subsp. pneumophila Philadelphia 1 (serogroup 1) (Prokaryotes > Bacteria > other Gammaproteobacteria > Legionella)
The steps and any description are KEGG's general ones. This genome's genes are matched to them by orthology.

Interactions and regulation (reference wiring, genes placed by orthology):
- Key: -> activation, -| inhibition, => induced expression, =| repressed expression, --- binding, -+- dissociation, ..> indirect effect, -/- lost interaction, ... state change.
- the complex of lpg1791 [fliN] + fliM + fliG ..> the complex of motA + motB

Genes:
- fliG (lpg1759): flagellar motor switch protein FliG [K02410]
- fliM (lpg1792): flagellar protein [K02416]
- lpg1791: flagellar motor switch protein FliN [K02417]
- motA (lpg2318): chemotaxis (motility protein A) transmembrane [K02556]
- motA (lpg1781): flagellar motor protein MotA [K02556]
- motB (lpg2319): chemotaxis (motility protein B) transmembrane [K02557]
- motB (lpg1780): flagellar motor protein MotB [K02557]

Name of this pathway: Bacterial chemotaxis - Legionella pneumophila subsp. pneumophila Philadelphia 1 (serogroup 1)
KEGG pathway lpn02030
Class: Cellular Processes > Cell motility

Chemotaxis is the process by which cells sense chemical gradients in their environment and then move towards more favorable conditions. In chemotaxis, events at the receptors control autophosphorylation of the CheA histidine kinase, and the phosphohistidine is the substrate for the response regulator CheY, which catalyzes the transfer of the phosphoryl group to a conserved aspartate. The resulting CheY-P can interact with the switch mechanism in the motor. This interaction causes a change in behavior, such as in direction or speed of rotation of flagella.
